C_beijerinckii_791 (DriesClose/Validation-PaRMMoSaHN): alkane biosynthesis II
Organism: an organism or community that the file does not name
33 reactions and 1 gene.

1. Butanoate:CoA ligase (AMP-forming), EC 6.2.1.3
   ATP + CoA + Butyrate → PPi + H+ + AMP + Butyryl-CoA  (cytosol)
   Genes: HFBJIN_10905

2. Palmitate:CoA ligase (AMP-forming), EC 6.2.1.3
   ATP + CoA + Palmitate → PPi + H+ + AMP + Palmitoyl-CoA  (cytosol)
   Genes: HFBJIN_10905

3. FACOAL140(ISO), EC 6.2.1.3
   ATP + CoA + fa1 → PPi + AMP + fa1coa  (cytosol)
   Genes: HFBJIN_10905

4. FACOAL150(anteiso), EC 6.2.1.3
   ATP + CoA + fa4 → PPi + AMP + fa4coa  (cytosol)
   Genes: HFBJIN_10905

5. FACOAL150(ISO), EC 6.2.1.3
   ATP + CoA + fa3 → PPi + AMP + fa3coa  (cytosol)
   Genes: HFBJIN_10905

6. FACOAL160(ISO), EC 6.2.1.3
   ATP + CoA + fa6 → PPi + AMP + fa6coa  (cytosol)
   Genes: HFBJIN_10905

7. FACOAL170(anteiso), EC 6.2.1.3
   ATP + CoA + fa12 → PPi + AMP + fa12coa  (cytosol)
   Genes: HFBJIN_10905

8. FACOAL170(ISO), EC 6.2.1.3
   ATP + CoA + fa11 → PPi + AMP + fa11coa  (cytosol)
   Genes: HFBJIN_10905

9. acyl-coenzyme A ligase, EC 6.2.1.3
   ATP + CoA + Myristic acid → PPi + H+ + AMP + Myristoyl-CoA  (cytosol)
   Genes: HFBJIN_10905

10. fatty-acid-CoA ligase (decanoate transport via vectoral Co-A coupling), EC 6.2.1.3
   ATP [cytosol] + CoA [cytosol] + H+ [extracellular space] + Decanoate [extracellular space] → PPi [cytosol] + 2 H+ [cytosol] + AMP [cytosol] + Decanoyl-CoA [cytosol]
   Genes: HFBJIN_10905

11. fatty-acid-CoA ligase (dodecanoate transport via vectoral Co-A coupling), EC 6.2.1.3
   ATP [cytosol] + CoA [cytosol] + H+ [extracellular space] + ddca [extracellular space] → PPi [cytosol] + 2 H+ [cytosol] + AMP [cytosol] + Lauroyl-CoA [cytosol]
   Genes: HFBJIN_10905

12. fatty-acid-CoA ligase (tetradecanoate transport via vectoral Co-A coupling), EC 6.2.1.3
   ATP [cytosol] + CoA [cytosol] + H+ [extracellular space] + Myristic acid [extracellular space] → PPi [cytosol] + 2 H+ [cytosol] + AMP [cytosol] + Myristoyl-CoA [cytosol]
   Genes: HFBJIN_10905

13. fatty-acid-CoA ligase (tetradecenoate transport via vectoral Co-A coupling), EC 6.2.1.3
   ATP [cytosol] + CoA [cytosol] + H+ [extracellular space] + tetradecenoate [extracellular space] → PPi [cytosol] + H+ [cytosol] + AMP [cytosol] + Tetradecenoyl-CoA [cytosol]
   Genes: HFBJIN_10905

14. fatty-acid-CoA ligase (hexadecanoate transport via vectoral Co-A coupling), EC 6.2.1.3
   ATP [cytosol] + CoA [cytosol] + H+ [extracellular space] + Palmitate [extracellular space] → PPi [cytosol] + 2 H+ [cytosol] + AMP [cytosol] + Palmitoyl-CoA [cytosol]
   Genes: HFBJIN_10905

15. fatty-acid-CoA ligase (hexadecenoate transport via vectoral Co-A coupling), EC 6.2.1.3
   ATP [cytosol] + CoA [cytosol] + H+ [extracellular space] + hexadecenoate [extracellular space] → PPi [cytosol] + H+ [cytosol] + AMP [cytosol] + Hexadecenoyl-CoA [cytosol]
   Genes: HFBJIN_10905

16. fatty-acid-CoA ligase (octadecanoate transport via vectoral Co-A coupling), EC 6.2.1.3
   ATP [cytosol] + CoA [cytosol] + H+ [extracellular space] + ocdca [extracellular space] → PPi [cytosol] + 2 H+ [cytosol] + AMP [cytosol] + strcoa [cytosol]
   Genes: HFBJIN_10905

17. fatty-acid-CoA ligase (octadecenoate transport via vectoral Co-A coupling), EC 6.2.1.3
   ATP [cytosol] + CoA [cytosol] + H+ [extracellular space] + octadecenoate [extracellular space] → PPi [cytosol] + H+ [cytosol] + AMP [cytosol] + Octadecenoyl-CoA [cytosol]
   Genes: HFBJIN_10905

18. fatty-acid-CoA ligase (hexanoate transport via vectoral Co-A coupling), EC 6.2.1.3
   ATP [cytosol] + CoA [cytosol] + H+ [extracellular space] + Hexanoate [extracellular space] → PPi [cytosol] + 2 H+ [cytosol] + AMP [cytosol] + Hexanoyl-CoA [cytosol]
   Genes: HFBJIN_10905

19. fatty-acid-CoA ligase (octanoate transport via vectoral Co-A coupling), EC 6.2.1.3
   ATP [cytosol] + CoA [cytosol] + H+ [extracellular space] + octanoate [extracellular space] → PPi [cytosol] + 2 H+ [cytosol] + AMP [cytosol] + Octanoyl-CoA [cytosol]
   Genes: HFBJIN_10905

20. octanoyl-CoA ligase, EC 6.2.1.3
   ATP + CoA + octanoate → PPi + H+ + AMP + Octanoyl-CoA  (cytosol)
   Genes: HFBJIN_10905

21. fatty-acid--CoA ligase (octadecynoate), EC 6.2.1.3
   ATP + CoA + octadecynoate → PPi + AMP + Octadecynoyl-CoA  (cytosol)
   Genes: HFBJIN_10905

22. acyl-coenzyme A ligase, EC 6.2.1.3
   ATP + CoA + ocdca → PPi + H+ + AMP + strcoa  (cytosol)
   Genes: HFBJIN_10905

23. acyl-coenzyme A ligase, EC 6.2.1.3
   ATP + CoA + ddca → PPi + H+ + AMP + Lauroyl-CoA  (cytosol)
   Genes: HFBJIN_10905

24. fatty-acid--CoA ligase (decanoate), peroxisomal, EC 6.2.1.3
   ATP + CoA + Decanoate → PPi + H+ + AMP + Decanoyl-CoA  (cytosol)
   Genes: HFBJIN_10905

25. fatty-acid--CoA ligase (Iso-C16:1), EC 6.2.1.3
   ATP + CoA + Fatty acid (Iso-C16:1) ⇌ PPi + H+ + AMP + Iso-C16:1 CoA  (cytosol)
   Genes: HFBJIN_10905

26. fatty-acid--CoA ligase (anteiso-C17:1), EC 6.2.1.3
   ATP + CoA + Fatty acid (Anteiso-C17:1) ⇌ PPi + H+ + AMP + Anteiso-C17:1 CoA  (cytosol)
   Genes: HFBJIN_10905

27. fatty-acid--CoA ligase (Iso-C17:1), EC 6.2.1.3
   ATP + CoA + Fatty acid (Iso-C17:1) ⇌ PPi + H+ + AMP + Iso-C17:1 CoA  (cytosol)
   Genes: HFBJIN_10905

28. fatty-acid--CoA ligase (Iso-C14:0), EC 6.2.1.3
   ATP + CoA + fa1 → PPi + AMP + Iso-C14:0 CoA  (cytosol)
   Genes: HFBJIN_10905

29. fatty-acid--CoA ligase (anteiso-C15:0), EC 6.2.1.3
   ATP + CoA + fa4 → PPi + AMP + Anteiso-C15:0 CoA  (cytosol)
   Genes: HFBJIN_10905

30. fatty-acid--CoA ligase (Iso-C15:0), EC 6.2.1.3
   ATP + CoA + fa3 → PPi + AMP + Iso-C15:0 CoA  (cytosol)
   Genes: HFBJIN_10905

31. fatty-acid--CoA ligase (Iso-C16:0), EC 6.2.1.3
   ATP + CoA + fa6 → PPi + AMP + Iso-C16:0 CoA  (cytosol)
   Genes: HFBJIN_10905

32. fatty-acid--CoA ligase (Iso-C17:0), EC 6.2.1.3
   ATP + CoA + fa11 → PPi + AMP + Iso-C17:0 CoA  (cytosol)
   Genes: HFBJIN_10905

33. acyl coa transferase (c18:1(c9)), EC 6.2.1.3
   ATP + CoA + Oleate → PPi + H+ + AMP + cis-octadec-9-enoyl-coa  (cytosol)
   Genes: HFBJIN_10905